One subsystem of Lahtvee2016 - Automatically generated model for S. cerevisiae - etoh60_1 (BioModels MODEL1511100006), a genome-scale metabolic model of Saccharomyces cerevisiae: 4 reactions.

1. O-acetylserine sulfhydrylase, EC 2.5.1.47
   O-acetyl-L-homoserine + H2S => acetate + homocysteine  (cytosol)

2. Methionine synthase, EC 2.1.1.13
   5-methyltetrahydrofolate + homocysteine => tetrahydrofolate + L-methionine  (cytosol)

3. S-adenosylmethionine synthetase 1, EC 2.5.1.6
   ATP + L-methionine + H2O => S-adenosyl-L-methionine + phosphate + diphosphate  (cytosol)

4. Adenosylhomocysteinase, EC 3.3.1.1
   S-adenosyl-L-homocysteine + H2O => adenosine + homocysteine  (cytosol)

Subsystem: Methionine metabolism